reduced_model_S3 (LewisLabUCSD/iCHO3K): GLYCOSPHINGOLIPID METABOLISM
Organism: an organism or community that the file does not name
45 reactions and 61 genes.

reaction | equation | compartment | EC | gene rule | PMID
pcorem3 transport | (galnac)1 (glcnac)1 (man)1 (ser/thr)1-Phosphate [endoplasmic reticulum] -> (galnac)1 (glcnac)1 (man)1 (ser/thr)1-Phosphate [Golgi apparatus] | several | - | Sar1b or (Sar1a and Sec13 and Sec31a) or (Sec31b and Sec23a) or (Sec23b and Sec24c) or Sec24a or Sec24b or Sec24d | -
protein-O-mannose CDP-ribitoltransferase | (galnac)1 (glcnac)1 (man)1 (ser/thr)1-Phosphate + cdp-ribitol -> rbtlpgalnmser + CDP | Golgi apparatus | - | Fktn | -
protein-O-mannose CDP-ribitoltransferase | cdp-ribitol + rbtlpgalnmser -> CDP + rbtlprbtlpgalnmser | Golgi apparatus | - | LOC113837384 | -
UDP-D-Xylose:Ribitol-5-Phosphate Beta1,4-Xylosyltransferase | udp-d-xylose + rbtlprbtlpgalnmser -> udp c9h11n2o12p2 + xylrbtlprbtlpgalnmser | Golgi apparatus | - | Rxylt1 | -
UDP-GlcNAc:BetaGal Beta-1,3-N-Acetylglucosaminyltransferase | udp-n-acetyl-d-glucosamine + xylrbtlprbtlpgalnmser -> udp c9h11n2o12p2 + nxylrbtlprbtlpgalnmser | Golgi apparatus | - | B3gnt2 or B3gnt4 or B3gnt3 | -
LARGE Xylosyl- And Glucuronyltransferase | nxylrbtlprbtlpgalnmser + udp-d-xylose -> udp c9h11n2o12p2 + alpha dystroglycan | Golgi apparatus | - | Large1 or Large2 | -
Galactosylceramide Sulfotransferase | d-galactosyl-n-acylsphingosine + 3'-phosphoadenosine 5'-phosphosulfate; (2r,3s,4r,5r)-5-(6-amino-9h-purin-9-yl)-4-hydroxy-2-({[(sulfonatooxy)phosphinato]oxy}methyl)oxolan-3-yl phosphate -> proton + sulfatide galactocerebroside + adenosine 3',5'-bismonophosphate | lysosome | - | Gal3st1 | -
Galactosylceramidase | h2o + d-galactosyl-n-acylsphingosine -> d-glucose + n-acylsphingosine | lysosome | - | Galc | -
Beta-Galactoside Alpha-2, 3-Sialyltransferase | cmp-n-acetylneuraminate + gibberellin a1(1-) -> proton + cmp c9h12n3o8p + gm1b | cytosol | - | LOC113830741 or St3gal4 or St3gal2 | -
HMR 0823 | cmp-n-acetylneuraminate + gm1b -> proton + cmp c9h12n3o8p + n-acetylneuraminosyl-d-galactosyl-n-acetyl-d-galactosaminyl-(n-acetylneuraminosyl)-d-galactosyl-d-glucosylceramide dianion | cytosol | - | St6galnac5 or St6galnac4 or St6galnac6 or St6galnac3 | -
Beta-Galactosidase | h2o + gibberellin a1(1-) -> d-galactose + gibberellin a2 | cytosol | - | Lct or Glb1l or Glb1 | -
Lactosylceramide Alpha-2, 3-Sialyltransferase | cmp-n-acetylneuraminate + gibberellin a2 -> proton + cmp c9h12n3o8p + n-acetyl-beta-d-galactosaminyl-(1->4)-[alpha-n-acetylneuraminosyl-(2->3)]-beta-d-galactosyl-beta-d-glucosyl-(1<->1)-ceramide anion | cytosol | - | LOC113836690 or St3gal5 | -
Beta-N-Acetylhexosaminidase | h2o + n-acetyl-beta-d-galactosaminyl-(1->4)-[alpha-n-acetylneuraminosyl-(2->3)]-beta-d-galactosyl-beta-d-glucosyl-(1<->1)-ceramide anion -> n-acetyl-d-galactosamine + alpha-n-acetylneuraminosyl-(2->3)-beta-d-galactosyl-(1->4)-beta-d-glucosylceramide(1-); gm3 | cytosol | - | LOC100756663 or LOC100756951 or LOC100766960 or Hexd or Hexa | -
Exo-Alpha-Sialidase | h2o + alpha-n-acetylneuraminosyl-(2->3)-beta-d-galactosyl-(1->4)-beta-d-glucosylceramide(1-); gm3 -> n-acetylneuraminate + galactosyl glucosyl ceramide | cytosol | - | Neu2 or Neu3 or Neu4 or Neu1 | -
GapFill-R04018 | n-acetylneuraminate + d-galactosyl-n-acylsphingosine <-> h2o + gm4-pool | cytosol | - | Neu3 or Neu2 or Neu1 or Neu4 | -
Lactosylceramide Alpha-2, 3-Sialyltransferase | cmp-n-acetylneuraminate + galactosyl glucosyl ceramide -> proton + cmp c9h12n3o8p + alpha-n-acetylneuraminosyl-(2->3)-beta-d-galactosyl-(1->4)-beta-d-glucosylceramide(1-); gm3 | cytosol | - | St3gal5 | -
(N-Acetylneuraminyl)-Galactosylglucosylceramide N-Acetylgalactosaminyltransferase | udp-n-acetyl-d-galactosamine + alpha-n-acetylneuraminosyl-(2->3)-beta-d-galactosyl-(1->4)-beta-d-glucosylceramide(1-); gm3 -> proton + udp c9h11n2o12p2 + n-acetyl-beta-d-galactosaminyl-(1->4)-[alpha-n-acetylneuraminosyl-(2->3)]-beta-d-galactosyl-beta-d-glucosyl-(1<->1)-ceramide anion | cytosol | - | B4galnt1 | -
Alpha-N-Acetylneuraminate Alpha-2, 8-Sialyltransferase | cmp-n-acetylneuraminate + n-acetyl-beta-d-galactosaminyl-(1->4)-[alpha-n-acetylneuraminosyl-(2->3)]-beta-d-galactosyl-beta-d-glucosyl-(1<->1)-ceramide anion -> proton + cmp c9h12n3o8p + gd2 | cytosol | - | St8sia1 | -
Ganglioside Galactosyltransferase | udpgalactose + gd2 -> proton + udp c9h11n2o12p2 + gd1b | cytosol | - | B3galt4 or B3galt4 | -
Beta-Galactoside Alpha-2, 3-Sialyltransferase | cmp-n-acetylneuraminate + gd1b -> proton + cmp c9h12n3o8p + gt1b | cytosol | - | LOC113830741 or St3gal4 or St3gal2 | -
HMR 0846 | cmp-n-acetylneuraminate + gt1b -> proton + cmp c9h12n3o8p + gq1b | cytosol | - | St8sia5 | -
Exo-Alpha-Sialidase | h2o + gq1b -> n-acetylneuraminate + gt1b | cytosol | - | Neu2 or Neu3 or Neu1 | -
HMR 0848 | cmp-n-acetylneuraminate + gt1b -> proton + cmp c9h12n3o8p + gq1balpha | cytosol | - | St6galnac6 | -
Alpha-N-Acetylneuraminate Alpha-2, 8-Sialyltransferase | cmp-n-acetylneuraminate + alpha-n-acetylneuraminosyl-(2->3)-beta-d-galactosyl-(1->4)-beta-d-glucosylceramide(1-); gm3 -> proton + cmp c9h12n3o8p + gd3 | cytosol | - | St8sia1 | -
Alpha-N-Acetylneuraminate Alpha-2, 8-Sialyltransferase | cmp-n-acetylneuraminate + gd3 -> proton + cmp c9h12n3o8p + gt3 | cytosol | - | St8sia5 or St8sia1 | -
Lactosylceramide 1, 3-N-Acetyl-Beta-D-Glucosaminyltransferase | udp-n-acetyl-d-glucosamine + galactosyl glucosyl ceramide -> proton + udp c9h11n2o12p2 + lactotriaosylceramide | cytosol | - | B3gnt5 | -
HMR 0875 | udpgalactose + lactotriaosylceramide -> proton + udp c9h11n2o12p2 + paragloboside | cytosol | - | B4galt1 or B4galt2 or B4galt4 or B4galt3 | -
N-Acetyllactosaminide Beta-1, 3-N-Acetylglucosaminyltransferase | udp-n-acetyl-d-glucosamine + paragloboside -> proton + udp c9h11n2o12p2 + nlc5cer | cytosol | - | B3gnt2 or B4gat1 or B3gnt4 or B3gnt3 | -
HMR 0890 | udpgalactose + nlc5cer -> proton + udp c9h11n2o12p2 + nLc6Cer | cytosol | - | B4galt1 or B4galt2 or B4galt4 or B4galt3 | -
HMR_0898 | gdp-l-fucose + nLc6Cer -> proton + gdp c10h12n5o11p2 + vi2fuc-nlc6 | cytosol | - | Fut1 or LOC113836307 | -
Fucosylgalactoside 3-Alpha-Galactosyltransferase | udpgalactose + vi2fuc-nlc6 -> proton + udp c9h11n2o12p2 + (gal)4 (glc)1 (glcnac)2 (lfuc)1 (cer)1 (14) | cytosol | - | Abo or Abo | -
Lactosylceramide Alpha-2, 3-Sialyltransferase | cmp-n-acetylneuraminate + gibberellin a1(1-) -> proton + cmp c9h12n3o8p + ganglioside gm1 | cytosol | - | St3gal5 | -
Beta-Galactosidase | h2o + ganglioside gm1 -> d-galactose + n-acetyl-beta-d-galactosaminyl-(1->4)-[alpha-n-acetylneuraminosyl-(2->3)]-beta-d-galactosyl-beta-d-glucosyl-(1<->1)-ceramide anion | cytosol | - | Lct or Glb1l or Glb1 | -
Beta-Galactoside Alpha-2, 3-Sialyltransferase | cmp-n-acetylneuraminate + ganglioside gm1 -> proton + cmp c9h12n3o8p + n-acetylneuraminosyl-d-galactosyl-n-acetyl-d-galactosaminyl-(n-acetylneuraminosyl)-d-galactosyl-d-glucosylceramide dianion | cytosol | - | LOC113830741 or St3gal4 or St3gal2 | -
RE2677 | n-acylsphingosine + udpgalactose -> proton + udp c9h11n2o12p2 + d-galactosyl-n-acylsphingosine | cytosol | - | - | -
RE2677 | udpgalactose + n-acylsphingosine -> proton + udp c9h11n2o12p2 + d-galactosyl-n-acylsphingosine | Golgi apparatus | - | LOC100757466 | -
Alpha-Galactosidase | h2o + trihexosyl ceramide -> d-galactose + galactosyl glucosyl ceramide | cytosol | - | Gla | -
Globotriaosylceramide 3-Beta-N-Acetylgalactosaminyltransferase | trihexosyl ceramide + udp-n-acetyl-d-galactosamine -> proton + udp c9h11n2o12p2 + globoside | cytosol | - | B3galnt1 | -
Beta-N-Acetylhexosaminidase | h2o + globoside -> n-acetyl-d-galactosamine + trihexosyl ceramide | cytosol | - | LOC100756663 or LOC100756951 or LOC100766960 or Hexd or Hexa | -
Globoside Alpha-N-Acetylgalactosaminyltransferase | globoside + udp-n-acetyl-d-galactosamine -> proton + udp c9h11n2o12p2 + n-acetyl-d-galactosaminyl-n-acetyl-d-galactosaminyl-1,3-d-galactosyl-1,4-d-galactosyl-1,4-d-glucosylceramide | cytosol | - | Gbgt1 | -
Alpha-N-Acetylgalactosaminidase | h2o + n-acetyl-d-galactosaminyl-n-acetyl-d-galactosaminyl-1,3-d-galactosyl-1,4-d-galactosyl-1,4-d-glucosylceramide -> n-acetyl-d-galactosamine + globoside | cytosol | - | Naga | -
Globotriaosylceramide 3-Beta-N-Acetylgalactosaminyltransferase | udp-n-acetyl-d-galactosamine + trihexosyl ceramide -> proton + udp c9h11n2o12p2 + globoside | lysosome | - | B3galnt1 | -
Beta-N-Acetylhexosaminidase | h2o + globoside -> n-acetyl-d-galactosamine + trihexosyl ceramide | lysosome | - | LOC100756663 or LOC100756951 or LOC100766960 or Hexd or Hexa | -
HMR 0835 | gm2a + n-acetyl-beta-d-galactosaminyl-(1->4)-[alpha-n-acetylneuraminosyl-(2->3)]-beta-d-galactosyl-beta-d-glucosyl-(1<->1)-ceramide anion -> gm2a:gm2-ganglioside | lysosome | - | Gm2a | -
Beta-N-Acetylhexosaminidase | h2o + gm2a:gm2-ganglioside -> gm2a + n-acetyl-d-galactosamine + alpha-n-acetylneuraminosyl-(2->3)-beta-d-galactosyl-(1->4)-beta-d-glucosylceramide(1-); gm3 | lysosome | - | LOC100756663 or LOC100756951 or LOC100766960 or Hexd or Hexa | -

Genes: Large1, Large2, Sar1b, Sar1a, Sec13, Sec31a, Sec31b, Sec23a, Sec23b, Sec24c, Sec24a, Sec24b, Sec24d, LOC113837384, Fktn, B3gnt2, B3gnt4, B3gnt3, Rxylt1, Neu3, Neu2, Neu1, Neu4, Gal3st1, Galc, Gla, B3galnt1, LOC100756663, LOC100756951, LOC100766960, Hexd, Hexa, Gbgt1, Naga, LOC113830741, St3gal4, St3gal2, Lct, Glb1l, Glb1, St3gal5, St6galnac5, St6galnac4, St6galnac6, St6galnac3, B4galnt1, Gm2a, St8sia1, B3galt4, St8sia5, LOC113836690, B3gnt5, B4galt1, B4galt2, B4galt4, B4galt3, B4gat1, Fut1, LOC113836307, Abo, LOC100757466